guanosine nucleotides degradation III in an organism or community that the file does not name
Subsystem of output_orthofinder_from_ec042 (PaulineGHG/aucomana), a genome-scale metabolic model of an organism or community that the file does not name. It holds 4 reactions and 9 genes.

1. 5'-nucleotidase (RXN-7609)
   GMP + H2O → guanosine + phosphate  (cytosol)
   Genes: (EcHS_A4608) or (EcHS_A0557) or (EcHS_A2440) or (EcHS_A2882)

2. purine nucleoside phosphorylase (RXN0-5199)
   guanosine + phosphate ⇌ guanine + α-D-ribose-1-phosphate  (cytosol)
   Genes: EcHS_A4619

3. guanine deaminase (GUANINE-DEAMINASE-RXN)
   H+ + H2O + guanine → ammonium + xanthine  (cytosol)
   Genes: EcHS_A3043

4. xanthine dehydrogenase (RXN0-901)
   xanthine + H2O + NAD+ ⇌ urate + NADH + H+  (cytosol)
   Genes: (EcHS_A3028) or (EcHS_A3027) or (EcHS_A3026)

Genes: EcHS_A3043, EcHS_A4608, EcHS_A0557, EcHS_A2440, EcHS_A2882, EcHS_A4619, EcHS_A3028, EcHS_A3027, EcHS_A3026